Path2Models BMID000000142045: Histidine metabolism
Organism: Acidaminococcus intestini (strain RyC-MR95)
15 reactions and 14 genes.
The model assigns no subsystems; reactions are grouped by the KEGG pathway of their KEGG reaction, so a group may be only a fragment of its pathway. Arrows are two-way because the pipeline did not curate directions.

1. 4-imidazolone-5-propanoate amidohydrolase, EC 3.5.2.7
   H(+) + H2O + 4-Imidazolone-5-propanoate ⇌ H(+) + N-formimidoyl-L-glutamate(1-)  (intracellular)
   Genes: Acin_0290
   KEGG R02288

2. 5-Formiminotetrahydrofolate:L-glutamate N-formiminotransferase, EC 2.1.2.5, 4.3.1.4
   L-glutamate + 5-formimidoyltetrahydrofolate(2-) ⇌ N-formimidoyl-L-glutamate(1-) + (6S)-5,6,7,8-tetrahydrofolate  (intracellular)
   Genes: Acin_0279
   KEGG R02287

3. N-Formimino-L-glutamate formiminohydrolase, EC 3.5.3.8
   H2O + N-formimidoyl-L-glutamate(1-) ⇌ formamide + L-glutamate  (intracellular)
   Genes: Acin_0279
   KEGG R02285

4. 5-Amino-2-oxopentanoate:2-oxoglutarate aminotransferase, EC 2.6.1.9
   3-(imidazol-4-yl)-2-oxopropyl phosphate(2-) + L-glutamate ⇌ L-histidinol phosphate(1-) + 2-oxoglutarate  (intracellular)
   Genes: Acin_0890
   KEGG R03243

5. L-Histidinol-phosphate phosphohydrolase, EC 3.1.3.15
   L-histidinol(1+) + phosphate ⇌ L-histidinol phosphate(1-) + H2O  (intracellular)
   Genes: Acin_2302
   KEGG R03013

6. R04558, EC 2.4.2.-, 4.1.3.-
   H(+) + D-erythro-1-(imidazol-4-yl)glycerol 3-phosphate(2-) + 5-amino-1-(5-phospho-D-ribosyl)imidazole-4-carboxamide(2-) + L-glutamate ⇌ 5-[(5-phospho-1-deoxy-D-ribulos-1-ylimino)methylamino]-1-(5-phospho-D-ribosyl)imidazole-4-carboxamide + L-glutamine zwitterion  (intracellular)
   Genes: Acin_0895 or Acin_0893
   KEGG R04558

7. N-(5'-Phospho-D-ribosylformimino)-5-amino-1- (5''-phospho-D-ribosyl)-4-imidazolecarboxamide ketol-isomerase, EC 5.3.1.16
   1-(5-phospho-D-ribosyl)-5-[(5-phospho-D-ribosylamino)methylideneamino]imidazole-4-carboxamide(4-) ⇌ 5-[(5-phospho-1-deoxy-D-ribulos-1-ylimino)methylamino]-1-(5-phospho-D-ribosyl)imidazole-4-carboxamide  (intracellular)
   Genes: Acin_0894
   KEGG R04640

8. 4,5-Dihydro-4-oxo-5-imidazolepropanoate hydro-lyase, EC 4.2.1.49
   H(+) + 4-Imidazolone-5-propanoate ⇌ H(+) + H2O + trans-urocanate  (intracellular)
   Genes: Acin_0289
   KEGG R02914

9. L-histidine ammonia-lyase (urocanate-forming), EC 4.3.1.3
   NH4(+) + trans-urocanate ⇌ L-histidine zwitterion  (intracellular)
   Genes: Acin_0288
   KEGG R01168

10. L-histidinal:NAD+ oxidoreductase, EC 1.1.1.23
   H2O + L-histidinal + NAD(+) ⇌ 2 H(+) + NADH(2-) + L-histidine zwitterion  (intracellular)
   Genes: Acin_0889
   KEGG R01163

11. L-Histidinol:NAD+ oxidoreductase, EC 1.1.1.23
   H(+) + NADH(2-) + L-histidinal ⇌ L-histidinol(1+) + NAD(+)  (intracellular)
   Genes: Acin_0889
   KEGG R03012

12. 1-(5-phospho-D-ribosyl)-ATP:diphosphate phospho-alpha-D-ribosyl-transferase, EC 2.4.2.17
   ATP + 5-phosphoribosyl diphosphate ⇌ diphosphate(3-) + 1-(5-phospho-D-ribosyl)-ATP  (intracellular)
   Genes: Acin_0887 or Acin_0888
   KEGG R01071

13. Phosphoribosyl-ATP pyrophosphohydrolase, EC 3.6.1.31
   H(+) + diphosphate(3-) + 1-(5-phosphoribosyl)-5'-AMP ⇌ 1-(5-phospho-D-ribosyl)-ATP + H2O  (intracellular)
   Genes: Acin_0896
   KEGG R04035

14. D-erythro-1-(Imidazol-4-yl)glycerol 3-phosphate hydro-lyase, EC 4.2.1.19
   3-(imidazol-4-yl)-2-oxopropyl phosphate(2-) + H2O ⇌ D-erythro-1-(imidazol-4-yl)glycerol 3-phosphate(2-)  (intracellular)
   Genes: Acin_0892
   KEGG R03457

15. 1-(5-phospho-D-ribosyl)-AMP 1,6-hydrolase, EC 3.5.4.19
   1-(5-phospho-D-ribosyl)-5-[(5-phospho-D-ribosylamino)methylideneamino]imidazole-4-carboxamide(4-) ⇌ 1-(5-phosphoribosyl)-5'-AMP + H2O  (intracellular)
   Genes: Acin_0896
   KEGG R04037

Genes: Acin_0279, Acin_0290, Acin_0289, Acin_0288, Acin_0887, Acin_0888, Acin_0889, Acin_2302, Acin_0890, Acin_0892, Acin_0894, Acin_0896, Acin_0895, Acin_0893